Phenylalanine, tyrosine and tryptophan biosynthesis in Cloacibacterium normanense
Subsystem of 237258.0 (lanl/friendlyNets), a genome-scale metabolic model of Cloacibacterium normanense. It holds 18 reactions and 15 genes.
The model file names no subsystems; reactions are grouped by the subsystem or pathway that their identifiers have in BiGG, VMH, KEGG or MetaCyc, so a group may be only a fragment of its pathway.

1. ATP:shikimate 3-phosphotransferase (rxn01739_c0), EC 2.7.1.71
   Shikimate + ATP → 3-phosphoshikimate + ADP + H+  (cytosol)
   Genes: EB819_RS02120 [WP_069799446.1]

2. Phosphoenolpyruvate:3-phosphoshikimate 5-O-(1-carboxyvinyl)-transferase (rxn02476_c0), EC 2.5.1.19
   Phosphoenolpyruvate + 3-phosphoshikimate ⇌ Phosphate + 5-O--1-Carboxyvinyl-3-phosphoshikimate  (cytosol)
   Genes: EB819_RS00055 [WP_069800975.1]

3. 5-O-(1-Carboxyvinyl)-3-phosphoshikimate phosphate-lyase (chorismate-forming) (rxn01255_c0), EC 4.2.3.5
   5-O--1-Carboxyvinyl-3-phosphoshikimate → Phosphate + Chorismate  (cytosol)
   Genes: aroC [WP_069799522.1]

4. Chorismate pyruvate-lyase (amino-accepting) (rxn00727_c0), EC 4.1.3.27
   Chorismate + L-Glutamine → Anthranilate + Pyruvate + L-Glutamate + H+  (cytosol)
   Genes: EB819_RS05725 [WP_069799159.1] and EB819_RS05730 [WP_069799157.1]

5. N-(5-Phospho-D-ribosyl)anthranilate:pyrophosphate phosphoribosyl-transferase (rxn00791_c0), EC 2.4.2.18
   Anthranilate + PRPP → PPi + H+ + N-5-phosphoribosyl-anthranilate  (cytosol)
   Genes: trpD [WP_069799155.1]

6. N-(5-Phospho-beta-D-ribosyl)anthranilate ketol-isomerase (rxn02508_c0), EC 5.3.1.24
   N-5-phosphoribosyl-anthranilate ⇌ 1-(2-carboxyphenylamino)-1-deoxyribulose 5-phosphate  (cytosol)
   Genes: EB819_RS05745 [WP_069799151.1]

7. 1-(2-Carboxyphenylamino)-1-deoxy-D-ribulose-5-phosphate carboxy-lyase(cyclizing) (rxn02507_c0), EC 4.1.1.48
   H+ + 1-(2-carboxyphenylamino)-1-deoxyribulose 5-phosphate → H2O + CO2 + Indoleglycerol phosphate  (cytosol)
   Genes: trpC [WP_069799153.1]

8. (1S,2R)-1-C-(indol-3-yl)glycerol 3-phosphate D-glyceraldehyde-3-phosphate-lyase (rxn01682_c0), EC 4.1.2.8, 4.2.1.20
   Indoleglycerol phosphate ⇌ Glyceraldehyde3-phosphate + indol  (cytosol)
   Genes: trpB [WP_069799149.1] and trpA [WP_069799145.1]

9. L-serine hydro-lyase (adding indole; L-tryptophan-forming) (rxn00474_c0), EC 4.2.1.122, 4.2.1.20
   L-Serine + indol → L-Tryptophan + H2O  (cytosol)
   Genes: trpB [WP_069799149.1] and trpA [WP_069799145.1]

10. Chorismate pyruvatemutase (rxn01256_c0), EC 5.4.99.5
   Chorismate → Prephenate  (cytosol)
   Genes: EB819_RS04455 [WP_069798398.1]

11. Prephenate:NAD+ oxidoreductase(decarboxylating) (rxn01268_c0), EC 1.3.1.12
   Prephenate + NAD → p-hydroxyphenylpyruvate + NADH + CO2  (cytosol)
   Genes: EB819_RS00055 [WP_069800975.1] or EB819_RS07145 [WP_069796971.1]

12. Prephenate:NADP+ oxidoreductase(decarboxylating) (rxn01269_c0), EC 1.3.1.13
   NADP + Prephenate → NADPH + CO2 + p-hydroxyphenylpyruvate  (cytosol)
   Genes: EB819_RS07145 [WP_069796971.1]

13. prephenate hydro-lyase (decarboxylating; phenylpyruvate-forming) (rxn01000_c0), EC 4.2.1.51, 4.2.1.91
   H+ + Prephenate → H2O + CO2 + Phenylpyruvate  (cytosol)
   Genes: EB819_RS04455 [WP_069798398.1]

14. chorismate pyruvate-lyase (amino-accepting; anthranilate-forming) (rxn00726_c0), EC 4.1.3.27
   NH3 + Chorismate → H2O + Pyruvate + H+ + Anthranilate  (cytosol)
   Genes: EB819_RS05725 [WP_069799159.1] and EB819_RS05730 [WP_069799157.1]

15. Shikimate:NADP+ 3-oxidoreductase (rxn01740_c0), EC 1.1.1.25, 1.1.1.282
   NADP + Shikimate ⇌ 3-Dehydroshikimate + NADPH + H+  (cytosol)
   Genes: EB819_RS01595 [WP_069797173.1]

16. Phosphoenolpyruvate:D-erythrose-4-phosphate C-(1-carboxyvinyl)transferase (phosphate hydrolysing, 2-carboxy-2-oxoethyl-forming) (rxn01332_c0), EC 2.5.1.54, 4.1.2.15
   H2O + Phosphoenolpyruvate + D-Erythrose4-phosphate → Phosphate + DAHP  (cytosol)
   Genes: EB819_RS04455 [WP_069798398.1]

17. 2-Dehydro-3-deoxy-D-arabino-heptonate 7-phosphate phosphate-lyase (cyclyzing) (rxn02212_c0), EC 4.2.3.4
   DAHP → 5-Dehydroquinate + Phosphate  (cytosol)
   Genes: aroB [WP_069797349.1]

18. 3-Dehydroquinate hydro-lyase (rxn02213_c0), EC 4.2.1.10
   5-Dehydroquinate → H2O + 3-Dehydroshikimate  (cytosol)
   Genes: aroQ [WP_069800819.1]